One subsystem of ECOR50_model (tsuruubi/ECORMA), a genome-scale metabolic model of an organism or community that the file does not name: 12 reactions and 16 genes.
The model file names no subsystems; reactions are grouped by the subsystem or pathway that their identifiers have in BiGG, VMH, KEGG or MetaCyc, so a group may be only a fragment of its pathway.

1. Glucose 6-phosphate dehydrogenase, EC 1.1.1.363, 1.1.1.49
   D-Glucose 6-phosphate + NADP+ <=> 6-phospho-D-glucono-1,5-lactone + H+ + NADPH  (cytosol)
   Genes: ECOR50_cds_0094

2. 6-phosphogluconolactonase, EC 3.1.1.31
   6-phospho-D-glucono-1,5-lactone + H2O => 6-Phospho-D-gluconate + H+  (cytosol)
   Genes: ECOR50_cds_2675

3. 6-phosphogluconate dehydratase, EC 4.2.1.12
   6-Phospho-D-gluconate => 2-Dehydro-3-deoxy-D-gluconate 6-phosphate + H2O  (cytosol)
   Genes: ECOR50_cds_0095

4. 2-dehydro-3-deoxy-phosphogluconate aldolase, EC 4.1.2.14, 4.1.2.55
   2-Dehydro-3-deoxy-D-gluconate 6-phosphate => Glyceraldehyde 3-phosphate + Pyruvate  (cytosol)
   Genes: ECOR50_cds_0096

5. Transaldolase, EC 2.2.1.2
   Glyceraldehyde 3-phosphate + Sedoheptulose 7-phosphate <=> D-Erythrose 4-phosphate + D-Fructose 6-phosphate  (cytosol)
   Genes: ECOR50_cds_0825 or ECOR50_cds_2330

6. Sedoheptulose 1,7-bisphosphate D-glyceraldehyde-3-phosphate-lyase, EC 4.1.2.13
   Sedoheptulose 1,7-bisphosphate <=> Dihydroxyacetone phosphate + D-Erythrose 4-phosphate  (cytosol)
   Genes: ECOR50_cds_0907 or ECOR50_cds_2826 or ECOR50_cds_2827

7. Transketolase, EC 2.2.1.1
   D-Erythrose 4-phosphate + D-Xylulose 5-phosphate <=> D-Fructose 6-phosphate + Glyceraldehyde 3-phosphate  (cytosol)
   Genes: ECOR50_cds_0895 or ECOR50_cds_2331

8. Transketolase, EC 2.2.1.1
   Alpha-D-Ribose 5-phosphate + D-Xylulose 5-phosphate <=> Glyceraldehyde 3-phosphate + Sedoheptulose 7-phosphate  (cytosol)
   Genes: ECOR50_cds_0895 or ECOR50_cds_2331

9. Phosphofructokinase (s7p), EC 2.7.1.11
   ATP + Sedoheptulose 7-phosphate => ADP + H+ + Sedoheptulose 1,7-bisphosphate  (cytosol)
   Genes: ECOR50_cds_2545

10. Phosphogluconate dehydrogenase, EC 1.1.1.351, 1.1.1.44
   6-Phospho-D-gluconate + NADP+ => CO2 + NADPH + D-Ribulose 5-phosphate  (cytosol)
   Genes: ECOR50_cds_4367

11. Ribulose 5-phosphate 3-epimerase, EC 5.1.3.1
   D-Ribulose 5-phosphate <=> D-Xylulose 5-phosphate  (cytosol)
   Genes: ECOR50_cds_1216

12. Ribose-5-phosphate isomerase, EC 5.3.1.6
   Alpha-D-Ribose 5-phosphate <=> D-Ribulose 5-phosphate  (cytosol)
   Genes: ECOR50_cds_0918 or ECOR50_cds_3081

Genes: ECOR50_cds_0096, ECOR50_cds_0095, ECOR50_cds_0907, ECOR50_cds_2826, ECOR50_cds_2827, ECOR50_cds_0094, ECOR50_cds_4367, ECOR50_cds_2545, ECOR50_cds_2675, ECOR50_cds_1216, ECOR50_cds_0918, ECOR50_cds_3081, ECOR50_cds_0825, ECOR50_cds_2330, ECOR50_cds_0895, ECOR50_cds_2331

Subsystem: Pentose phosphate pathway